Riboflavin metabolism - Bifidobacterium breve JCM 7017
KEGG pathway bbrj00740
Organism: Bifidobacterium breve JCM 7017 (Prokaryotes > Bacteria > Actinomycetota > Bifidobacterium)
Genes are placed on KEGG's reference pathway by orthology. The organism may not use every step.
Class: Metabolism > Metabolism of cofactors and vitamins

Reactions:
Riboflavin => FMN. ATP + Riboflavin <=> ADP + FMN (R00549, EC 2.7.1.26). Catalysed by riboflavin kinase / FMN adenylyltransferase: B7017_1800.
FMN => FAD. ATP + FMN <=> Diphosphate + FAD (R00161, EC 2.7.7.2). Catalysed by riboflavin kinase / FMN adenylyltransferase: B7017_1800.
FMN => Reduced FMN. Reduced FMN + NADP+ <=> FMN + NADPH + H+ (R05706, EC 1.5.1.38). Catalysed by FMN reductase (NADPH): B7017_2061.
Dimethylallyl diphosphate => Dimethylallyl phosphate. Dimethylallyl diphosphate + H2O <=> Dimethylallyl phosphate + Orthophosphate (R12896, EC 3.6.1.-). Catalysed by ADP-ribose diphosphatase: B7017_0724.
Prenol => Dimethylallyl phosphate. Prenol + ATP <=> Dimethylallyl phosphate + ADP (R12897, EC 2.7.1.-). Catalysed by hydroxyethylthiazole kinase: B7017_1516.
